One subsystem of SRR9275330.asm1 (Gibbons-Lab/2021_microbiome_course_data), a genome-scale metabolic model of an organism or community that the file does not name: 28 reactions and 32 genes.
The model file names no subsystems; reactions are grouped by the subsystem or pathway that their identifiers have in BiGG, VMH, KEGG or MetaCyc, so a group may be only a fragment of its pathway.

1. Adenylosuccinate synthase, EC 6.3.4.4
   L-Aspartate + GTP + IMP → N6-(1,2-Dicarboxyethyl)-AMP + GDP + 2 H+ + Phosphate  (cytosol)
   Genes: k141_24_7

2. Adenylsuccinate lyase, EC 4.3.2.2
   N6-(1,2-Dicarboxyethyl)-AMP ⇌ AMP + Fumarate  (cytosol)
   Genes: k141_31_2 or k141_62_89

3. Adenylosuccinate lyase, EC 4.3.2.2
   (S)-2-[5-Amino-1-(5-phospho-D-ribosyl)imidazole-4-carboxamido]succinate ⇌ 5-Amino-1-(5-Phospho-D-ribosyl)imidazole-4-carboxamide + Fumarate  (cytosol)
   Genes: k141_31_2 or k141_62_89

4. Phosphoribosylaminoimidazolecarboxamide formyltransferase, EC 2.1.2.3
   10-Formyltetrahydrofolate + 5-Amino-1-(5-Phospho-D-ribosyl)imidazole-4-carboxamide ⇌ 5-Formamido-1-(5-phospho-D-ribosyl)imidazole-4-carboxamide + 5,6,7,8-Tetrahydrofolate  (cytosol)
   Genes: k141_43_68

5. IMP cyclohydrolase, EC 2.1.2.3, 3.5.4.10
   H2O + IMP ⇌ 5-Formamido-1-(5-phospho-D-ribosyl)imidazole-4-carboxamide  (cytosol)
   Genes: k141_43_68

6. Phosphoribosylglycinamide formyltransferase, EC 2.1.2.2
   10-Formyltetrahydrofolate + N1-(5-Phospho-D-ribosyl)glycinamide ⇌ N2-Formyl-N1-(5-phospho-D-ribosyl)glycinamide + H+ + 5,6,7,8-Tetrahydrofolate  (cytosol)
   Genes: k141_62_24 or k141_62_44

7. Phosphoribosylformylglycinamidine synthase, EC 6.3.5.3
   ATP + N2-Formyl-N1-(5-phospho-D-ribosyl)glycinamide + L-Glutamine + H2O → ADP + 2-(Formamido)-N1-(5-phospho-D-ribosyl)acetamidine + L-Glutamate + 2 H+ + Phosphate  (cytosol)
   Genes: k141_62_42

8. Phosphoribosylaminoimidazole synthase, EC 6.3.3.1
   ATP + 2-(Formamido)-N1-(5-phospho-D-ribosyl)acetamidine → ADP + 5-amino-1-(5-phospho-D-ribosyl)imidazole + H+ + Phosphate  (cytosol)
   Genes: k141_62_24 or k141_62_25

9. Phosphoribosylaminoimidazole carboxylase, EC 6.3.4.18
   5-amino-1-(5-phospho-D-ribosyl)imidazole + ATP + Bicarbonate → 5-phosphoribosyl-5-carboxyaminoimidazole + ADP + H+ + Phosphate  (cytosol)
   Genes: k141_62_17 or k141_62_18

10. Phosphoribosylaminoimidazole carboxylase (mutase rxn), EC 5.4.99.18
   5-amino-1-(5-phospho-D-ribosyl)imidazole-4-carboxylate ⇌ 5-phosphoribosyl-5-carboxyaminoimidazole  (cytosol)
   Genes: k141_62_17

11. Fumarate dependent DHORD, EC 1.3.98.1
   (S)-Dihydroorotate + Fumarate → Orotate + Succinate  (cytosol)
   Genes: k141_17_26

12. Orotate phosphoribosyltransferase, EC 2.4.2.10
   Orotidine 5'-phosphate + Diphosphate ⇌ Orotate + 5-Phospho-alpha-D-ribose 1-diphosphate  (cytosol)
   Genes: k141_3_36 or k141_43_64

13. Glutamine phosphoribosyldiphosphate amidotransferase, EC 2.4.2.14
   L-Glutamine + H2O + 5-Phospho-alpha-D-ribose 1-diphosphate → L-Glutamate + Diphosphate + 5-Phospho-beta-D-ribosylamine  (cytosol)
   Genes: k141_62_26

14. Phosphoribosylglycinamide synthase, EC 6.3.4.13
   ATP + Glycine + 5-Phospho-beta-D-ribosylamine ⇌ ADP + N1-(5-Phospho-D-ribosyl)glycinamide + H+ + Phosphate  (cytosol)
   Genes: k141_62_24

15. GAR transformylase-T, EC 2.1.2.-
   ATP + Formate + N1-(5-Phospho-D-ribosyl)glycinamide → ADP + N2-Formyl-N1-(5-phospho-D-ribosyl)glycinamide + H+ + Phosphate  (cytosol)
   Genes: k141_62_44

16. Aspartate carbamoyltransferase, EC 2.1.3.2
   L-Aspartate + Carbamoyl phosphate → N-Carbamoyl-L-aspartate + H+ + Phosphate  (cytosol)
   Genes: k141_25_62 or k141_3_42 or (k141_3_41 and k141_3_42)

17. Dihydroorotase, EC 3.5.2.3
   (S)-Dihydroorotate + H2O ⇌ N-Carbamoyl-L-aspartate + H+  (cytosol)
   Genes: k141_3_40 or k141_3_42

18. CTP synthase (glutamine), EC 6.3.4.2
   ATP + L-Glutamine + H2O + UTP → ADP + CTP + L-Glutamate + 2 H+ + Phosphate  (cytosol)
   Genes: k141_58_101

19. Dihydoorotic acid dehydrogenase (quinone8)
   (S)-Dihydroorotate + Ubiquinone-8 → Orotate + Ubiquinol-8  (cytosol)
   Genes: k141_17_26 or k141_3_37

20. Dihydroorotic acid (menaquinone-8)
   (S)-Dihydroorotate + Menaquinone 8 → Menaquinol 8 + Orotate  (cytosol)
   Genes: k141_17_26 or k141_3_37 or (k141_3_37 and k141_3_38)

21. Dihydoorotic acid dehydrogenase  irreversible, EC 1.3.99.11
   (S)-Dihydroorotate + O2 → Hydrogen peroxide + Orotate  (cytosol)
   Genes: k141_3_37 and k141_3_38

22. IMP dehydrogenase, EC 1.1.1.205
   H2O + IMP + NAD+ → H+ + NADH + Xanthosine 5'-phosphate  (cytosol)
   Genes: k141_20_18 or k141_60_47 or (k141_20_18 and k141_60_47)

23. GMP synthase, EC 6.3.5.2
   ATP + Ammonium + Xanthosine 5'-phosphate → AMP + GMP + 2 H+ + Diphosphate  (cytosol)
   Genes: k141_30_44 or k141_58_4

24. Guanylate kinase  GMPdATP, EC 2.7.4.8
   DATP + GMP ⇌ DADP + GDP  (cytosol)
   Genes: k141_25_60

25. GMP synthase, EC 6.3.5.2
   ATP + L-Glutamine + H2O + Xanthosine 5'-phosphate → AMP + L-Glutamate + GMP + 2 H+ + Diphosphate  (cytosol)
   Genes: k141_30_44 or k141_58_4

26. Orotidine-5'-phosphate decarboxylase, EC 4.1.1.23
   H+ + Orotidine 5'-phosphate → CO2 + UMP  (cytosol)
   Genes: k141_3_36 or k141_3_39

27. Phosphoribosylaminoimidazolesuccinocarboxamide synthase, EC 6.3.2.6
   5-amino-1-(5-phospho-D-ribosyl)imidazole-4-carboxylate + L-Aspartate + ATP → (S)-2-[5-Amino-1-(5-phospho-D-ribosyl)imidazole-4-carboxamido]succinate + ADP + H+ + Phosphate  (cytosol)
   Genes: k141_62_43

28. YUMP synthetase
   Alpha-D-Ribose 5-phosphate + Uracil ⇌ H2O + Pseudouridine 5 phosphate  (cytosol)
   Genes: k141_29_5 or k141_36_104 or k141_43_71 or (k141_25_8 and k141_43_71)

Subsystem: Purine and Pyrimidine Biosynthesis